Phosphotransferase system (PTS) - Curtobacterium sp. MR_MD2014
KEGG pathway cum02060
Organism: Curtobacterium sp. MR_MD2014 (Prokaryotes > Bacteria > Actinomycetota > Curtobacterium)
The steps and any description are KEGG's general ones. This genome's genes are matched to them by orthology.
Class: Environmental Information Processing > Membrane transport

Interactions and regulation (reference wiring, genes placed by orthology):
- NI26_10615 [ptsI] activates NI26_10625 [ptsH] by phosphorylation.
- NI26_10625 [ptsH] activates NI26_01820 [crr], NI26_01830 [nagE], NI26_10605 [cmtB]/NI26_10610 [mtlA] and the complex of NI26_10485 [ulaC] + NI26_10480 [ulaB] by phosphorylation.
- NI26_01820 [crr] is linked to D-Glucose 6-phosphate (relation type not given).
- NI26_01830 [nagE] is linked to N-Acetyl-D-glucosamine 6-phosphate (relation type not given).
- NI26_01820 [crr] is linked to Maltose 6'-phosphate/D-Glucose 6-phosphate (relation type not given).
- NI26_01820 [crr] is linked to Arbutin 6-phosphate/Salicin 6-phosphate/6-Phospho-beta-D-glucosyl-(1,4)-D-glucose (relation type not given).
- NI26_01820 [crr] is linked to N-Acetylmuramic acid 6-phosphate (relation type not given).
- NI26_01820 [crr] is linked to alpha,alpha'-Trehalose 6-phosphate (relation type not given).
- NI26_10605 [cmtB]/NI26_10610 [mtlA] is linked to D-Mannitol 1-phosphate (relation type not given).
- The complex of NI26_10485 [ulaC] + NI26_10480 [ulaB] is linked to L-Ascorbate 6-phosphate (relation type not given).
- NI26_10625 [ptsH] activates NI26_02380 [fruA] by phosphorylation.
- D-Glucose is linked to NI26_01820 [crr] (relation type not given).
- NI26_02375 [fruK] is linked to beta-D-Fructose 1,6-bisphosphate (relation type not given).
- N-Acetyl-D-glucosamine is linked to NI26_01830 [nagE] (relation type not given).
- Maltose/D-Glucose is linked to NI26_01820 [crr] (relation type not given).
- Arbutin/Salicin/Cellobiose is linked to NI26_01820 [crr] (relation type not given).
- alpha,alpha-Trehalose is linked to NI26_01820 [crr] (relation type not given).
- N-Acetylmuramate is linked to NI26_01820 [crr] (relation type not given).
- Mannitol is linked to NI26_10605 [cmtB]/NI26_10610 [mtlA] (relation type not given).
- Ascorbate is linked to the complex of NI26_10485 [ulaC] + NI26_10480 [ulaB] (relation type not given).

Genes:
- NI26_10615: phosphoenolpyruvate-protein phosphotransferase [K08483; EC 2.7.3.9]
- NI26_10625: phosphotransferase [K02784]
- NI26_01820: PTS glucose transporter subunit IIA [K02777; EC 2.7.1.-]
- NI26_01830: PTS N-acetylglucosamine transporter subunit IIBC [K02804; EC 2.7.1.193]
- NI26_10605: PTS mannitol transporter subunit IIA [K02798; EC 2.7.1.197]
- NI26_10610: PTS mannitol transporter subunit IIB [K02800; EC 2.7.1.197]
- NI26_10485: PTS ascorbate transporter subunit IIA [K02821; EC 2.7.1.194]
- NI26_10480: PTS ascorbate transporter subunit IIB [K02822; EC 2.7.1.194]
- NI26_02380: PTS lactose transporter subunit IIC [K02770; EC 2.7.1.202]
- NI26_02375: 1-phosphofructokinase [K00882; EC 2.7.1.56]
